A KEGG organism pathway
Organism: Staphylococcus piscifermentans (Prokaryotes > Bacteria > Bacilli > Staphylococcus)
Derived from the reference map by orthology, which does not show that the pathway is active here.
Only part of this genome's gene assignments is listed here.

Reaction sequence 1 (genes listed for only part of it)
1. Acetyl-[acyl-carrier protein] + Malonyl-[acyl-carrier protein] => Acetoacetyl-[acp]. Acetyl-[acyl-carrier protein] + Malonyl-[acyl-carrier protein] <=> Acetoacetyl-[acp] + CO2 + Acyl-carrier protein (R04355, EC 2.3.1.179). Catalysed by 3-oxoacyl-[acyl-carrier-protein] synthase II: fab (SAMEA4384060_1983).
2. Acetoacetyl-[acp] => (3R)-3-Hydroxybutanoyl-[acyl-carrier protein]. Reaction R04533.
3. (3R)-3-Hydroxybutanoyl-[acyl-carrier protein] => But-2-enoyl-[acyl-carrier protein]. (3R)-3-Hydroxybutanoyl-[acyl-carrier protein] <=> But-2-enoyl-[acyl-carrier protein] + H2O (R04428, EC 4.2.1.59). Catalysed by 3-hydroxyacyl-[acyl-carrier-protein] dehydratase: fabZ (SAMEA4384060_0939).
4. But-2-enoyl-[acyl-carrier protein] => Butyryl-[acp]. Butyryl-[acp] + NAD+ <=> But-2-enoyl-[acyl-carrier protein] + NADH + H+ (R04429, EC 1.3.1.9). Catalysed by enoyl-[acyl-carrier protein] reductase I: fabI (SAMEA4384060_1950). Alternatively: Butyryl-[acp] + NADP+ <=> But-2-enoyl-[acyl-carrier protein] + NADPH + H+ (R04430, EC 1.3.1.10). Catalysed by enoyl-[acyl-carrier protein] reductase I: fabI.
5. Butyryl-[acp] + Malonyl-[acyl-carrier protein] => 3-Oxohexanoyl-[acp]. Butyryl-[acp] + Malonyl-[acyl-carrier protein] <=> 3-Oxohexanoyl-[acp] + CO2 + Acyl-carrier protein (R04952, EC 2.3.1.179). Catalysed by 3-oxoacyl-[acyl-carrier-protein] synthase II: fab.
6. 3-Oxohexanoyl-[acp] => (3R)-3-Hydroxyhexanoyl-[acyl-carrier protein]. Reaction R04953.
7. (3R)-3-Hydroxyhexanoyl-[acyl-carrier protein] => trans-Hex-2-enoyl-[acp]. (3R)-3-Hydroxyhexanoyl-[acyl-carrier protein] <=> trans-Hex-2-enoyl-[acp] + H2O (R04954, EC 4.2.1.59). Catalysed by 3-hydroxyacyl-[acyl-carrier-protein] dehydratase: fabZ.
8. trans-Hex-2-enoyl-[acp] => Hexanoyl-[acp]. Hexanoyl-[acp] + NAD+ <=> trans-Hex-2-enoyl-[acp] + NADH + H+ (R04955, EC 1.3.1.9). Catalysed by enoyl-[acyl-carrier protein] reductase I: fabI. Alternatively: Hexanoyl-[acp] + NADP+ <=> trans-Hex-2-enoyl-[acp] + NADPH + H+ (R04956, EC 1.3.1.10). Catalysed by enoyl-[acyl-carrier protein] reductase I: fabI.
9. Hexanoyl-[acp] + Malonyl-[acyl-carrier protein] => 3-Oxooctanoyl-[acp]. Hexanoyl-[acp] + Malonyl-[acyl-carrier protein] <=> 3-Oxooctanoyl-[acp] + CO2 + Acyl-carrier protein (R04957, EC 2.3.1.179). Catalysed by 3-oxoacyl-[acyl-carrier-protein] synthase II: fab.
10. 3-Oxooctanoyl-[acp] => (3R)-3-Hydroxyoctanoyl-[acyl-carrier protein]. Reaction R04536.
11. (3R)-3-Hydroxyoctanoyl-[acyl-carrier protein] => trans-Oct-2-enoyl-[acp]. (3R)-3-Hydroxyoctanoyl-[acyl-carrier protein] <=> trans-Oct-2-enoyl-[acp] + H2O (R04537, EC 4.2.1.59). Catalysed by 3-hydroxyacyl-[acyl-carrier-protein] dehydratase: fabZ.
12. trans-Oct-2-enoyl-[acp] => Octanoyl-[acp]. Octanoyl-[acp] + NAD+ <=> trans-Oct-2-enoyl-[acp] + NADH + H+ (R04958, EC 1.3.1.9). Catalysed by enoyl-[acyl-carrier protein] reductase I: fabI. Alternatively: Octanoyl-[acp] + NADP+ <=> trans-Oct-2-enoyl-[acp] + NADPH + H+ (R04959, EC 1.3.1.10). Catalysed by enoyl-[acyl-carrier protein] reductase I: fabI.
13. Octanoyl-[acp] + Malonyl-[acyl-carrier protein] => 3-Oxodecanoyl-[acp]. Octanoyl-[acp] + Malonyl-[acyl-carrier protein] <=> 3-Oxodecanoyl-[acp] + CO2 + Acyl-carrier protein (R04960, EC 2.3.1.179). Catalysed by 3-oxoacyl-[acyl-carrier-protein] synthase II: fab.
14. 3-Oxodecanoyl-[acp] => (3R)-3-Hydroxydecanoyl-[acyl-carrier protein]. Reaction R04534.
15. (3R)-3-Hydroxydecanoyl-[acyl-carrier protein] => trans-Dec-2-enoyl-[acp]. (3R)-3-Hydroxydecanoyl-[acyl-carrier protein] <=> trans-Dec-2-enoyl-[acp] + H2O (R04535, EC 4.2.1.59). Catalysed by 3-hydroxyacyl-[acyl-carrier-protein] dehydratase: fabZ.
16. trans-Dec-2-enoyl-[acp] => Decanoyl-[acp]. Decanoyl-[acp] + NAD+ <=> trans-Dec-2-enoyl-[acp] + NADH + H+ (R04961, EC 1.3.1.9). Catalysed by enoyl-[acyl-carrier protein] reductase I: fabI. Alternatively: Decanoyl-[acp] + NADP+ <=> trans-Dec-2-enoyl-[acp] + NADPH + H+ (R04962, EC 1.3.1.10). Catalysed by enoyl-[acyl-carrier protein] reductase I: fabI.
17. Decanoyl-[acp] + Malonyl-[acyl-carrier protein] => 3-Oxododecanoyl-[acp]. Decanoyl-[acp] + Malonyl-[acyl-carrier protein] <=> 3-Oxododecanoyl-[acp] + CO2 + Acyl-carrier protein (R04963, EC 2.3.1.179). Catalysed by 3-oxoacyl-[acyl-carrier-protein] synthase II: fab.
18. 3-Oxododecanoyl-[acp] => (3R)-3-Hydroxydodecanoyl-[acyl-carrier protein]. Reaction R04964.
19. (3R)-3-Hydroxydodecanoyl-[acyl-carrier protein] => trans-Dodec-2-enoyl-[acp]. (3R)-3-Hydroxydodecanoyl-[acyl-carrier protein] <=> trans-Dodec-2-enoyl-[acp] + H2O (R04965, EC 4.2.1.59). Catalysed by 3-hydroxyacyl-[acyl-carrier-protein] dehydratase: fabZ.
20. trans-Dodec-2-enoyl-[acp] => Dodecanoyl-[acyl-carrier protein]. Dodecanoyl-[acyl-carrier protein] + NAD+ <=> trans-Dodec-2-enoyl-[acp] + NADH + H+ (R04724, EC 1.3.1.9). Catalysed by enoyl-[acyl-carrier protein] reductase I: fabI. Alternatively: Dodecanoyl-[acyl-carrier protein] + NADP+ <=> trans-Dodec-2-enoyl-[acp] + NADPH + H+ (R04725, EC 1.3.1.10). Catalysed by enoyl-[acyl-carrier protein] reductase I: fabI.
21. Dodecanoyl-[acyl-carrier protein] + Malonyl-[acyl-carrier protein] => 3-Oxotetradecanoyl-[acp]. Dodecanoyl-[acyl-carrier protein] + Malonyl-[acyl-carrier protein] <=> 3-Oxotetradecanoyl-[acp] + CO2 + Acyl-carrier protein (R04726, EC 2.3.1.179). Catalysed by 3-oxoacyl-[acyl-carrier-protein] synthase II: fab.
22. 3-Oxotetradecanoyl-[acp] => (3R)-3-Hydroxytetradecanoyl-[acyl-carrier protein]. Reaction R04566.
23. (3R)-3-Hydroxytetradecanoyl-[acyl-carrier protein] => trans-Tetradec-2-enoyl-[acp]. (3R)-3-Hydroxytetradecanoyl-[acyl-carrier protein] <=> trans-Tetradec-2-enoyl-[acp] + H2O (R04568, EC 4.2.1.59). Catalysed by 3-hydroxyacyl-[acyl-carrier-protein] dehydratase: fabZ.
24. trans-Tetradec-2-enoyl-[acp] => Tetradecanoyl-[acp]. Tetradecanoyl-[acp] + NAD+ <=> trans-Tetradec-2-enoyl-[acp] + NADH + H+ (R04966, EC 1.3.1.9). Catalysed by enoyl-[acyl-carrier protein] reductase I: fabI. Alternatively: Tetradecanoyl-[acp] + NADP+ <=> trans-Tetradec-2-enoyl-[acp] + NADPH + H+ (R04967, EC 1.3.1.10). Catalysed by enoyl-[acyl-carrier protein] reductase I: fabI.
25. Tetradecanoyl-[acp] + Malonyl-[acyl-carrier protein] => 3-Oxohexadecanoyl-[acp]. Tetradecanoyl-[acp] + Malonyl-[acyl-carrier protein] <=> 3-Oxohexadecanoyl-[acp] + CO2 + Acyl-carrier protein (R04968, EC 2.3.1.179). Catalysed by 3-oxoacyl-[acyl-carrier-protein] synthase II: fab.
26. 3-Oxohexadecanoyl-[acp] => (3R)-3-Hydroxypalmitoyl-[acyl-carrier protein]. Reaction R04543.
27. (3R)-3-Hydroxypalmitoyl-[acyl-carrier protein] => trans-Hexadec-2-enoyl-[acp]. (3R)-3-Hydroxypalmitoyl-[acyl-carrier protein] <=> trans-Hexadec-2-enoyl-[acp] + H2O (R04544, EC 4.2.1.59). Catalysed by 3-hydroxyacyl-[acyl-carrier-protein] dehydratase: fabZ.
28. trans-Hexadec-2-enoyl-[acp] => Hexadecanoyl-[acp]. Hexadecanoyl-[acp] + NAD+ <=> trans-Hexadec-2-enoyl-[acp] + NADH + H+ (R04969, EC 1.3.1.9). Catalysed by enoyl-[acyl-carrier protein] reductase I: fabI. Alternatively: Hexadecanoyl-[acp] + NADP+ <=> trans-Hexadec-2-enoyl-[acp] + NADPH + H+ (R04970, EC 1.3.1.10). Catalysed by enoyl-[acyl-carrier protein] reductase I: fabI.

Reaction sequence 2 (genes listed for only part of it)
1. Acetyl-CoA => Malonyl-CoA. ATP + Acetyl-CoA + HCO3- <=> ADP + Orthophosphate + Malonyl-CoA (R00742, EC 6.4.1.2). Catalysed by acetyl-CoA carboxylase, biotin carboxylase subunit: accC_1 (SAMEA4384060_0493), accC_2 (SAMEA4384060_1419); acetyl-CoA carboxylase carboxyl transferase subunit alpha: accA (SAMEA4384060_1258); acetyl-CoA carboxylase carboxyl transferase subunit beta: accD (SAMEA4384060_1257); acetyl-CoA carboxylase biotin carboxyl carrier protein: accB_1 (SAMEA4384060_0492), accB_2 (SAMEA4384060_1418).
2. Malonyl-CoA => Malonyl-[acyl-carrier protein]. Malonyl-CoA + Acyl-carrier protein <=> CoA + Malonyl-[acyl-carrier protein] (R01626, EC 2.3.1.39). Catalysed by [acyl-carrier-protein] S-malonyltransferase: fabD (SAMEA4384060_1710).
3. From the substrate of step 1: Acetyl-CoA => Acetyl-[acyl-carrier protein]. Reaction R01624.
4. Acetyl-[acyl-carrier protein] + Malonyl-[acyl-carrier protein] => Acetoacetyl-[acp]. Reaction R04355 (fab), as in step 1 of reaction sequence 1.
* Alternative to steps 3-4: Acetyl-CoA + Malonyl-[acyl-carrier protein] => Acetoacetyl-[acp]. Acetyl-CoA + Malonyl-[acyl-carrier protein] <=> Acetoacetyl-[acp] + CoA + CO2 (R10707, EC 2.3.1.180). Catalysed by 3-oxoacyl-[acyl-carrier-protein] synthase III: FabH (SAMEA4384060_1984).

Further reactions
* (S)-3-Hydroxyhexadecanoyl-CoA <=> 3-Oxopalmitoyl-CoA. (S)-3-Hydroxyhexadecanoyl-CoA + NAD+ <=> 3-Oxopalmitoyl-CoA + NADH + H+ (R04737, EC 1.1.1.35). Catalysed by 3-hydroxyacyl-CoA dehydrogenase: SAMEA4384060_0074.
* 3-Oxopalmitoyl-CoA <=> Tetradecanoyl-CoA + Acetyl-CoA. Tetradecanoyl-CoA + Acetyl-CoA <=> CoA + 3-Oxopalmitoyl-CoA (R03991, EC 2.3.1.16). Catalysed by acetyl-CoA acyltransferase: fadA (SAMEA4384060_0073).
* (S)-3-Hydroxytetradecanoyl-CoA <=> 3-Oxotetradecanoyl-CoA. (S)-3-Hydroxytetradecanoyl-CoA + NAD+ <=> 3-Oxotetradecanoyl-CoA + NADH (R04739, EC 1.1.1.35). Catalysed by 3-hydroxyacyl-CoA dehydrogenase: SAMEA4384060_0074.
* 3-Oxotetradecanoyl-CoA <=> Lauroyl-CoA + Acetyl-CoA. Lauroyl-CoA + Acetyl-CoA <=> CoA + 3-Oxotetradecanoyl-CoA (R03858, EC 2.3.1.16). Catalysed by acetyl-CoA acyltransferase: fadA.
* (S)-3-Hydroxydodecanoyl-CoA <=> 3-Oxododecanoyl-CoA. (S)-3-Hydroxydodecanoyl-CoA + NAD+ <=> 3-Oxododecanoyl-CoA + NADH + H+ (R04741, EC 1.1.1.35). Catalysed by 3-hydroxyacyl-CoA dehydrogenase: SAMEA4384060_0074.
* 3-Oxododecanoyl-CoA <=> Decanoyl-CoA + Acetyl-CoA. Decanoyl-CoA + Acetyl-CoA <=> CoA + 3-Oxododecanoyl-CoA (R04742, EC 2.3.1.16). Catalysed by acetyl-CoA acyltransferase: fadA.
* (S)-Hydroxydecanoyl-CoA <=> 3-Oxodecanoyl-CoA. (S)-Hydroxydecanoyl-CoA + NAD+ <=> 3-Oxodecanoyl-CoA + NADH + H+ (R04743, EC 1.1.1.35). Catalysed by 3-hydroxyacyl-CoA dehydrogenase: SAMEA4384060_0074.
* 3-Oxodecanoyl-CoA <=> Octanoyl-CoA + Acetyl-CoA. Octanoyl-CoA + Acetyl-CoA <=> CoA + 3-Oxodecanoyl-CoA (R03778, EC 2.3.1.16). Catalysed by acetyl-CoA acyltransferase: fadA.
* (S)-3-Hydroxyoctanoyl-CoA <=> 3-Oxooctanoyl-CoA. (S)-3-Hydroxyoctanoyl-CoA + NAD+ <=> 3-Oxooctanoyl-CoA + NADH + H+ (R04745, EC 1.1.1.35). Catalysed by 3-hydroxyacyl-CoA dehydrogenase: SAMEA4384060_0074.
* 3-Oxooctanoyl-CoA <=> Hexanoyl-CoA + Acetyl-CoA. Hexanoyl-CoA + Acetyl-CoA <=> CoA + 3-Oxooctanoyl-CoA (R04747, EC 2.3.1.16). Catalysed by acetyl-CoA acyltransferase: fadA.
* (S)-Hydroxyhexanoyl-CoA <=> 3-Oxohexanoyl-CoA. (S)-Hydroxyhexanoyl-CoA + NAD+ <=> 3-Oxohexanoyl-CoA + NADH + H+ (R04748, EC 1.1.1.35). Catalysed by 3-hydroxyacyl-CoA dehydrogenase: SAMEA4384060_0074.
* 3-Oxohexanoyl-CoA <=> Butanoyl-CoA + Acetyl-CoA. Acetyl-CoA + Butanoyl-CoA <=> CoA + 3-Oxohexanoyl-CoA (R01177, EC 2.3.1.16, 2.3.1.9). Catalysed by acetyl-CoA C-acetyltransferase: vraB (SAMEA4384060_0461); acetyl-CoA acyltransferase: fadA.
* (S)-3-Hydroxybutanoyl-CoA <=> Acetoacetyl-CoA. (S)-3-Hydroxybutanoyl-CoA + NAD+ <=> Acetoacetyl-CoA + NADH + H+ (R01975, EC 1.1.1.35). Catalysed by 3-hydroxyacyl-CoA dehydrogenase: SAMEA4384060_0074.
* Acetoacetyl-CoA <=> Acetyl-CoA. 2 Acetyl-CoA <=> CoA + Acetoacetyl-CoA (R00238, EC 2.3.1.16, 2.3.1.9). Catalysed by acetyl-CoA C-acetyltransferase: vraB; acetyl-CoA acyltransferase: fadA.
* Hexadecanoic acid => Palmitoyl-CoA. ATP + Hexadecanoic acid + CoA <=> AMP + Palmitoyl-CoA + Diphosphate (R01280, EC 6.2.1.3). Catalysed by long-chain-fatty-acid---CoA ligase: fadE (SAMEA4384060_0076).
* Hexadecanoyl-[acp] => 3-Oxostearoyl-[acp]. Hexadecanoyl-[acp] + Malonyl-[acyl-carrier protein] <=> 3-Oxostearoyl-[acp] + Acyl-carrier protein + CO2 (R07762, EC 2.3.1.179). Catalysed by 3-oxoacyl-[acyl-carrier-protein] synthase II: fab.
* (3R)-3-Hydroxyoctadecanoyl-[acyl-carrier protein] => (2E)-Octadecenoyl-[acp]. (3R)-3-Hydroxyoctadecanoyl-[acyl-carrier protein] <=> (2E)-Octadecenoyl-[acp] + H2O (R07764, EC 2.3.1.-, 4.2.1.-). Catalysed by 3-hydroxyacyl-[acyl-carrier-protein] dehydratase: fabZ.
* (2E)-Octadecenoyl-[acp] => Octadecanoyl-[acyl-carrier protein]. (2E)-Octadecenoyl-[acp] + NADH + H+ <=> Octadecanoyl-[acyl-carrier protein] + NAD+ (R07765, EC 1.3.1.9). Catalysed by enoyl-[acyl-carrier protein] reductase I: fabI.

This pathway is Fatty acid metabolism - Staphylococcus piscifermentans.
KEGG pathway spic01212
Class: Pathway map

Modules complete in this genome
* beta-Oxidation, acyl-CoA synthesis (M00086)
* Fatty acid biosynthesis, initiation (M00082)
* Fatty acid biosynthesis, elongation (M00083)
